One subsystem of Path2Models BMID000000141849, a genome-scale metabolic model of Staphylothermus marinus (strain ATCC 43588 / DSM 3639 / F1): 1 reaction and 1 gene.
The model assigns no subsystems; reactions are grouped by the KEGG pathway of their KEGG reaction, so a group may be only a fragment of its pathway. Arrows are two-way because the pipeline did not curate directions.

- indole + D-glyceraldehyde 3-phosphate <=> (1S,2R)-1-C-(indol-3-yl)glycerol 3-phosphate(2-) in the intracellular. (1S,2R)-1-C-(indol-3-yl)glycerol 3-phosphate D-glyceraldehyde-3-phosphate-lyase (EC 4.1.2.8, 4.2.1.20), encoded by MetaCyc_GHK2_98_MONOMER.

Subsystem: Benzoxazinoid biosynthesis